Porphyrin and chlorophyll metabolism in an organism or community that the file does not name
Subsystem of bin20.mdl (vicru93/Community-scale-metabolic-modelling-in-AD), a genome-scale metabolic model of an organism or community that the file does not name. It holds 18 reactions and 2 genes.
The model file names no subsystems; reactions are grouped by the subsystem or pathway that their identifiers have in BiGG, VMH, KEGG or MetaCyc, so a group may be only a fragment of its pathway.

1. ATP:cob(I)yrinic acid-a,c-diamide Cobeta-adenosyltransferase, EC 2.5.1.17
   ATP + H+ + Cob(I)yrinate diamide → Triphosphate + Adenosyl cobyrinate diamide  (cytosol)
   Genes: bin20.fa_assembly.RAST.CDS.1539 and bin20.fa_assembly.RAST.CDS.1539_mRNA

2. [c0], EC 2.5.1.17
   2 ATP + Reduced-Flavoproteins + 2 Cbi(II) ⇌ 3 H+ + 2 Triphosphate + 2 Adenosyl cobinamide + Oxidized-Flavoproteins  (cytosol)
   Genes: bin20.fa_assembly.RAST.CDS.1539 and bin20.fa_assembly.RAST.CDS.1539_mRNA

3. ATP:cob(I)alamin Co-beta-adenosyltransferase, EC 2.5.1.17
   ATP + Cbl ⇌ Calomide + Triphosphate  (cytosol)
   Genes: bin20.fa_assembly.RAST.CDS.1539 and bin20.fa_assembly.RAST.CDS.1539_mRNA

4. Adenosyl cobinamide kinase, EC 2.7.1.156
   ATP + Adenosyl cobinamide → Adenosyl cobinamide phosphate + ADP + H+  (cytosol)

5. Adenosyl cobinamide phosphate guanyltransferase, EC 2.7.7.62
   GTP + Adenosyl cobinamide phosphate → Adenosylcobinamide-GDP + PPi + H+  (cytosol)

6. Adenosylcobalamin 5'-phosphate synthase, EC 2.7.8.26
   alpha-Ribazole + Adenosylcobinamide-GDP → H+ + GMP + Calomide  (cytosol)

7. ATP:cobinamide Cobeta-adenosyltransferase, EC 2.5.1.17
   ATP + H+ + Cobinamide → Triphosphate + Adenosyl cobinamide  (cytosol)
   Genes: bin20.fa_assembly.RAST.CDS.1539 and bin20.fa_assembly.RAST.CDS.1539_mRNA

8. 5-aminolevulinate hydro-lyase (adding 5-aminolevulinate and cyclizing; porphobilinogen-forming), EC 4.2.1.24
   2 5-Aminolevulinate → 2 H2O + H+ + Porphobilinogen  (cytosol)

9. porphobilinogen:(4-[2-carboxyethyl]-3-[carboxymethyl]pyrrol-2-yl)methyltransferase (hydrolysing), EC 4.3.1.8, 2.5.1.61
   4 Porphobilinogen + H2O → Hydroxymethylbilane + 4 NH3  (cytosol)

10. Hydroxymethylbilane hydro-lyase(cyclizing), EC 4.2.1.75
   Hydroxymethylbilane → UroporphyrinogenIII + H2O  (cytosol)

11. S-Adenosyl-L-methionine:uroporphyrin-III C-methyltransferase, EC 2.1.1.107
   2 S-Adenosyl-L-methionine + UroporphyrinogenIII → 2 S-Adenosyl-homocysteine + H+ + Precorrin 2  (cytosol)

12. S-Adenosyl-L-methionine:uroporphyrin-III C-methyltransferase, EC 1.3.1.76
   Precorrin 2 + NAD → Sirohydrochlorin + NADH + 2 H+  (cytosol)

13. S-Adenosyl-L-methionine:uroporphyrin-III C-methyltransferase, EC 4.99.1.4
   Sirohydrochlorin + Fe2+ → 2 H+ + Siroheme  (cytosol)

14. Uroporphyrinogen-III carboxy-lyase, EC 4.1.1.37
   4 H+ + UroporphyrinogenIII → 4 CO2 + CoproporphyrinogenIII  (cytosol)

15. coproporphyrinogen-III:S-adenosyl-L-methionine oxidoreductase(decarboxylating), EC 1.3.98.3, 1.3.99.22
   CoproporphyrinogenIII + 2 S-Adenosyl-L-methionine → 2 CO2 + 2 L-Methionine + ProtoporphyrinogenIX + 2 5'-Deoxyadenosine  (cytosol)

16. Nicotinate-nucleotide:dimethylbenzimidazole phospho-D-ribosyltransferase, EC 2.4.2.21
   Nicotinate ribonucleotide + Dimethylbenzimidazole → H+ + Niacin + alpha-Ribazole 5'-phosphate  (cytosol)

17. alpha-ribazole 5-phosphate phosphatase, EC 3.1.3.73
   alpha-Ribazole 5'-phosphate + H2O → alpha-Ribazole + Phosphate  (cytosol)

18. protoheme ferro-lyase (protoporphyrin-forming), EC 4.99.1.1
   Protoporphyrin + Fe2+ → Heme + 2 H+  (cytosol)

Genes: bin20.fa_assembly.RAST.CDS.1539, bin20.fa_assembly.RAST.CDS.1539_mRNA